# Fatty acid metabolism - Aerococcus loyolae
KEGG pathway aloy01212
Organism: Aerococcus loyolae (Prokaryotes > Bacteria > Bacilli > Aerococcus)
Derived from the reference map by orthology, which does not show that the pathway is active here.
Class: Pathway map

Fatty acid biosynthesis, elongation (module M00083, complete in this genome)
(1) Acetyl-[acyl-carrier protein] + Malonyl-[acyl-carrier protein] => Acetoacetyl-[acp]. Acetyl-[acyl-carrier protein] + Malonyl-[acyl-carrier protein] <=> Acetoacetyl-[acp] + CO2 + Acyl-carrier protein (R04355, EC 2.3.1.179). Catalysed by 3-oxoacyl-[acyl-carrier-protein] synthase II: fabF (CJ190_005010).
(2) Acetoacetyl-[acp] => (3R)-3-Hydroxybutanoyl-[acyl-carrier protein]. (3R)-3-Hydroxybutanoyl-[acyl-carrier protein] + NADP+ <=> Acetoacetyl-[acp] + NADPH + H+ (R04533, EC 1.1.1.100). Catalysed by 3-oxoacyl-[acyl-carrier protein] reductase: fabG (CJ190_004205), fabG (CJ190_005015).
(3) (3R)-3-Hydroxybutanoyl-[acyl-carrier protein] => But-2-enoyl-[acyl-carrier protein]. (3R)-3-Hydroxybutanoyl-[acyl-carrier protein] <=> But-2-enoyl-[acyl-carrier protein] + H2O (R04428, EC 4.2.1.59). Catalysed by 3-hydroxyacyl-[acyl-carrier-protein] dehydratase: fabZ (CJ190_005000).
(4) But-2-enoyl-[acyl-carrier protein] => Butyryl-[acp]. Butyryl-[acp] + NAD+ <=> But-2-enoyl-[acyl-carrier protein] + NADH + H+ (R04429, EC 1.3.1.9). Catalysed by enoyl-[acyl-carrier protein] reductase II: fabK (CJ190_005025).
(5) Butyryl-[acp] + Malonyl-[acyl-carrier protein] => 3-Oxohexanoyl-[acp]. Butyryl-[acp] + Malonyl-[acyl-carrier protein] <=> 3-Oxohexanoyl-[acp] + CO2 + Acyl-carrier protein (R04952, EC 2.3.1.179). Catalysed by 3-oxoacyl-[acyl-carrier-protein] synthase II: fabF.
(6) 3-Oxohexanoyl-[acp] => (3R)-3-Hydroxyhexanoyl-[acyl-carrier protein]. (3R)-3-Hydroxyhexanoyl-[acyl-carrier protein] + NADP+ <=> 3-Oxohexanoyl-[acp] + NADPH + H+ (R04953, EC 1.1.1.100). Catalysed by 3-oxoacyl-[acyl-carrier protein] reductase: fabG.
(7) (3R)-3-Hydroxyhexanoyl-[acyl-carrier protein] => trans-Hex-2-enoyl-[acp]. (3R)-3-Hydroxyhexanoyl-[acyl-carrier protein] <=> trans-Hex-2-enoyl-[acp] + H2O (R04954, EC 4.2.1.59). Catalysed by 3-hydroxyacyl-[acyl-carrier-protein] dehydratase: fabZ.
(8) trans-Hex-2-enoyl-[acp] => Hexanoyl-[acp]. Hexanoyl-[acp] + NAD+ <=> trans-Hex-2-enoyl-[acp] + NADH + H+ (R04955, EC 1.3.1.9). Catalysed by enoyl-[acyl-carrier protein] reductase II: fabK.
(9) Hexanoyl-[acp] + Malonyl-[acyl-carrier protein] => 3-Oxooctanoyl-[acp]. Hexanoyl-[acp] + Malonyl-[acyl-carrier protein] <=> 3-Oxooctanoyl-[acp] + CO2 + Acyl-carrier protein (R04957, EC 2.3.1.179). Catalysed by 3-oxoacyl-[acyl-carrier-protein] synthase II: fabF.
(10) 3-Oxooctanoyl-[acp] => (3R)-3-Hydroxyoctanoyl-[acyl-carrier protein]. (3R)-3-Hydroxyoctanoyl-[acyl-carrier protein] + NADP+ <=> 3-Oxooctanoyl-[acp] + NADPH + H+ (R04536, EC 1.1.1.100). Catalysed by 3-oxoacyl-[acyl-carrier protein] reductase: fabG.
(11) (3R)-3-Hydroxyoctanoyl-[acyl-carrier protein] => trans-Oct-2-enoyl-[acp]. (3R)-3-Hydroxyoctanoyl-[acyl-carrier protein] <=> trans-Oct-2-enoyl-[acp] + H2O (R04537, EC 4.2.1.59). Catalysed by 3-hydroxyacyl-[acyl-carrier-protein] dehydratase: fabZ.
(12) trans-Oct-2-enoyl-[acp] => Octanoyl-[acp]. Octanoyl-[acp] + NAD+ <=> trans-Oct-2-enoyl-[acp] + NADH + H+ (R04958, EC 1.3.1.9). Catalysed by enoyl-[acyl-carrier protein] reductase II: fabK.
(13) Octanoyl-[acp] + Malonyl-[acyl-carrier protein] => 3-Oxodecanoyl-[acp]. Octanoyl-[acp] + Malonyl-[acyl-carrier protein] <=> 3-Oxodecanoyl-[acp] + CO2 + Acyl-carrier protein (R04960, EC 2.3.1.179). Catalysed by 3-oxoacyl-[acyl-carrier-protein] synthase II: fabF.
(14) 3-Oxodecanoyl-[acp] => (3R)-3-Hydroxydecanoyl-[acyl-carrier protein]. (3R)-3-Hydroxydecanoyl-[acyl-carrier protein] + NADP+ <=> 3-Oxodecanoyl-[acp] + NADPH (R04534, EC 1.1.1.100). Catalysed by 3-oxoacyl-[acyl-carrier protein] reductase: fabG.
(15) (3R)-3-Hydroxydecanoyl-[acyl-carrier protein] => trans-Dec-2-enoyl-[acp]. (3R)-3-Hydroxydecanoyl-[acyl-carrier protein] <=> trans-Dec-2-enoyl-[acp] + H2O (R04535, EC 4.2.1.59). Catalysed by 3-hydroxyacyl-[acyl-carrier-protein] dehydratase: fabZ.
(16) trans-Dec-2-enoyl-[acp] => Decanoyl-[acp]. Decanoyl-[acp] + NAD+ <=> trans-Dec-2-enoyl-[acp] + NADH + H+ (R04961, EC 1.3.1.9). Catalysed by enoyl-[acyl-carrier protein] reductase II: fabK.
(17) Decanoyl-[acp] + Malonyl-[acyl-carrier protein] => 3-Oxododecanoyl-[acp]. Decanoyl-[acp] + Malonyl-[acyl-carrier protein] <=> 3-Oxododecanoyl-[acp] + CO2 + Acyl-carrier protein (R04963, EC 2.3.1.179). Catalysed by 3-oxoacyl-[acyl-carrier-protein] synthase II: fabF.
(18) 3-Oxododecanoyl-[acp] => (3R)-3-Hydroxydodecanoyl-[acyl-carrier protein]. (3R)-3-Hydroxydodecanoyl-[acyl-carrier protein] + NADP+ <=> 3-Oxododecanoyl-[acp] + NADPH + H+ (R04964, EC 1.1.1.100). Catalysed by 3-oxoacyl-[acyl-carrier protein] reductase: fabG.
(19) (3R)-3-Hydroxydodecanoyl-[acyl-carrier protein] => trans-Dodec-2-enoyl-[acp]. (3R)-3-Hydroxydodecanoyl-[acyl-carrier protein] <=> trans-Dodec-2-enoyl-[acp] + H2O (R04965, EC 4.2.1.59). Catalysed by 3-hydroxyacyl-[acyl-carrier-protein] dehydratase: fabZ.
(20) trans-Dodec-2-enoyl-[acp] => Dodecanoyl-[acyl-carrier protein]. Dodecanoyl-[acyl-carrier protein] + NAD+ <=> trans-Dodec-2-enoyl-[acp] + NADH + H+ (R04724, EC 1.3.1.9). Catalysed by enoyl-[acyl-carrier protein] reductase II: fabK.
(21) Dodecanoyl-[acyl-carrier protein] + Malonyl-[acyl-carrier protein] => 3-Oxotetradecanoyl-[acp]. Dodecanoyl-[acyl-carrier protein] + Malonyl-[acyl-carrier protein] <=> 3-Oxotetradecanoyl-[acp] + CO2 + Acyl-carrier protein (R04726, EC 2.3.1.179). Catalysed by 3-oxoacyl-[acyl-carrier-protein] synthase II: fabF.
(22) 3-Oxotetradecanoyl-[acp] => (3R)-3-Hydroxytetradecanoyl-[acyl-carrier protein]. (3R)-3-Hydroxytetradecanoyl-[acyl-carrier protein] + NADP+ <=> 3-Oxotetradecanoyl-[acp] + NADPH + H+ (R04566, EC 1.1.1.100). Catalysed by 3-oxoacyl-[acyl-carrier protein] reductase: fabG.
(23) (3R)-3-Hydroxytetradecanoyl-[acyl-carrier protein] => trans-Tetradec-2-enoyl-[acp]. (3R)-3-Hydroxytetradecanoyl-[acyl-carrier protein] <=> trans-Tetradec-2-enoyl-[acp] + H2O (R04568, EC 4.2.1.59). Catalysed by 3-hydroxyacyl-[acyl-carrier-protein] dehydratase: fabZ.
(24) trans-Tetradec-2-enoyl-[acp] => Tetradecanoyl-[acp]. Tetradecanoyl-[acp] + NAD+ <=> trans-Tetradec-2-enoyl-[acp] + NADH + H+ (R04966, EC 1.3.1.9). Catalysed by enoyl-[acyl-carrier protein] reductase II: fabK.
(25) Tetradecanoyl-[acp] + Malonyl-[acyl-carrier protein] => 3-Oxohexadecanoyl-[acp]. Tetradecanoyl-[acp] + Malonyl-[acyl-carrier protein] <=> 3-Oxohexadecanoyl-[acp] + CO2 + Acyl-carrier protein (R04968, EC 2.3.1.179). Catalysed by 3-oxoacyl-[acyl-carrier-protein] synthase II: fabF.
(26) 3-Oxohexadecanoyl-[acp] => (3R)-3-Hydroxypalmitoyl-[acyl-carrier protein]. (3R)-3-Hydroxypalmitoyl-[acyl-carrier protein] + NADP+ <=> 3-Oxohexadecanoyl-[acp] + NADPH + H+ (R04543, EC 1.1.1.100). Catalysed by 3-oxoacyl-[acyl-carrier protein] reductase: fabG.
(27) (3R)-3-Hydroxypalmitoyl-[acyl-carrier protein] => trans-Hexadec-2-enoyl-[acp]. (3R)-3-Hydroxypalmitoyl-[acyl-carrier protein] <=> trans-Hexadec-2-enoyl-[acp] + H2O (R04544, EC 4.2.1.59). Catalysed by 3-hydroxyacyl-[acyl-carrier-protein] dehydratase: fabZ.
(28) trans-Hexadec-2-enoyl-[acp] => Hexadecanoyl-[acp]. Hexadecanoyl-[acp] + NAD+ <=> trans-Hexadec-2-enoyl-[acp] + NADH + H+ (R04969, EC 1.3.1.9). Catalysed by enoyl-[acyl-carrier protein] reductase II: fabK.

Fatty acid biosynthesis, initiation (module M00082, complete in this genome)
(1) Acetyl-CoA => Malonyl-CoA. ATP + Acetyl-CoA + HCO3- <=> ADP + Orthophosphate + Malonyl-CoA (R00742, EC 6.4.1.2). Catalysed by acetyl-CoA carboxylase, biotin carboxylase subunit: accC (CJ190_004995); acetyl-CoA carboxylase carboxyl transferase subunit alpha: accA (CJ190_004985); acetyl-CoA carboxylase carboxyl transferase subunit beta: accD (CJ190_004990); acetyl-CoA carboxylase biotin carboxyl carrier protein: accB (CJ190_005005).
(2) Malonyl-CoA => Malonyl-[acyl-carrier protein]. Malonyl-CoA + Acyl-carrier protein <=> CoA + Malonyl-[acyl-carrier protein] (R01626, EC 2.3.1.39). Catalysed by [acyl-carrier-protein] S-malonyltransferase: fabD (CJ190_005020).
(3) From the substrate of step 1: Acetyl-CoA => Acetyl-[acyl-carrier protein]. Reaction R01624. No gene is listed for this step.
(4) Acetyl-[acyl-carrier protein] + Malonyl-[acyl-carrier protein] => Acetoacetyl-[acp]. Reaction R04355 (fabF), as in step 1 of module M00083.
  Alternative to steps 3-4: Acetyl-CoA + Malonyl-[acyl-carrier protein] => Acetoacetyl-[acp]. Acetyl-CoA + Malonyl-[acyl-carrier protein] <=> Acetoacetyl-[acp] + CoA + CO2 (R10707, EC 2.3.1.180). Catalysed by 3-oxoacyl-[acyl-carrier-protein] synthase III: CJ190_005035.

Further reactions
  3-Oxohexanoyl-CoA <=> Butanoyl-CoA + Acetyl-CoA. Acetyl-CoA + Butanoyl-CoA <=> CoA + 3-Oxohexanoyl-CoA (R01177, EC 2.3.1.9). Catalysed by acetyl-CoA C-acetyltransferase: CJ190_004220.
  Acetoacetyl-CoA <=> Acetyl-CoA. 2 Acetyl-CoA <=> CoA + Acetoacetyl-CoA (R00238, EC 2.3.1.9). Catalysed by acetyl-CoA C-acetyltransferase: CJ190_004220.
  Hexadecanoyl-[acp] => 3-Oxostearoyl-[acp]. Hexadecanoyl-[acp] + Malonyl-[acyl-carrier protein] <=> 3-Oxostearoyl-[acp] + Acyl-carrier protein + CO2 (R07762, EC 2.3.1.179). Catalysed by 3-oxoacyl-[acyl-carrier-protein] synthase II: fabF.
  3-Oxostearoyl-[acp] => (3R)-3-Hydroxyoctadecanoyl-[acyl-carrier protein]. 3-Oxostearoyl-[acp] + NADPH + H+ <=> (3R)-3-Hydroxyoctadecanoyl-[acyl-carrier protein] + NADP+ (R07763, EC 1.1.1.100). Catalysed by 3-oxoacyl-[acyl-carrier protein] reductase: fabG.
  (3R)-3-Hydroxyoctadecanoyl-[acyl-carrier protein] => (2E)-Octadecenoyl-[acp]. (3R)-3-Hydroxyoctadecanoyl-[acyl-carrier protein] <=> (2E)-Octadecenoyl-[acp] + H2O (R07764, EC 2.3.1.-, 4.2.1.-). Catalysed by 3-hydroxyacyl-[acyl-carrier-protein] dehydratase: fabZ.
  (2E)-Octadecenoyl-[acp] => Octadecanoyl-[acyl-carrier protein]. (2E)-Octadecenoyl-[acp] + NADH + H+ <=> Octadecanoyl-[acyl-carrier protein] + NAD+ (R07765, EC 1.3.1.9). Catalysed by enoyl-[acyl-carrier protein] reductase II: fabK.

Modules complete in this genome
  Fatty acid biosynthesis, initiation (M00082)
  Fatty acid biosynthesis, elongation (M00083)
